One subsystem of EMBL GEMs Bacteroides coprophilus DSM 18228 JCM 13818, a genome-scale metabolic model of Bacteroides coprophilus DSM 18228 JCM 13818: 62 reactions and 2 genes.
The model file names no subsystems; reactions are grouped by the subsystem or pathway that their identifiers have in BiGG, VMH, KEGG or MetaCyc, so a group may be only a fragment of its pathway.

1. 23cAMP transport via diffusion (extracellular to periplasm)
   2',3'-Cyclic AMP [extracellular space] ⇌ 2',3'-Cyclic AMP [periplasm]

2. 23cCMP transport via diffusion (extracellular to periplasm)
   2',3'-Cyclic CMP [extracellular space] ⇌ 2',3'-Cyclic CMP [periplasm]

3. 23cGMP transport via diffusion (extracellular to periplasm)
   2',3'-Cyclic GMP [extracellular space] ⇌ 2',3'-Cyclic GMP [periplasm]

4. LalaDgluMdap (tripeptide) transport via diffusion (extracellular to periplasm)
   L-alanine-D-glutamate-meso-2,6-diaminoheptanedioate [extracellular space] ⇌ L-alanine-D-glutamate-meso-2,6-diaminoheptanedioate [periplasm]

5. Acetate transport via diffusion (extracellular to periplasm)
   Acetate [extracellular space] ⇌ Acetate [periplasm]
   Genes: I6J50_RS06645 [WP_008139794_1]

6. Adenine transport via diffusion (extracellular to periplasm)
   Adenine [extracellular space] ⇌ Adenine [periplasm]

7. D-alanyl-D-alanine (DalaDala) transport via diffusion (extracellular to periplasm)
   D-Alanyl-D-alanine [extracellular space] ⇌ D-Alanyl-D-alanine [periplasm]

8. GlcNAc-anhMurNAc transport via diffusion (extracellular to periplasm)
   N-Acetyl-D-glucosamine(anhydrous)N-Acetylmuramic acid [extracellular space] ⇌ N-Acetyl-D-glucosamine(anhydrous)N-Acetylmuramic acid [periplasm]

9. L-asparagine transport via diffusion (extracellular to periplasm)
   L-Asparagine [extracellular space] ⇌ L-Asparagine [periplasm]

10. Butyrate transport via diffusion (extracellular to periplasm)
   Butyrate (n-C4:0) [extracellular space] ⇌ Butyrate (n-C4:0) [periplasm]
   Genes: I6J50_RS06645 [WP_008139794_1]

11. Cadmium (Cd+2) transport via diffusion (extracellular to periplasm)
   Cadmium [extracellular space] ⇌ Cadmium [periplasm]
   Genes: I6J50_RS06645 [WP_008139794_1]

12. Chloride (Cl-1) transport via diffusion (extracellular to periplasm)
   Chloride [extracellular space] ⇌ Chloride [periplasm]
   Genes: I6J50_RS06645 [WP_008139794_1]

13. CO2 transport via diffusion (extracellular to periplasm)
   CO2 [extracellular space] ⇌ CO2 [periplasm]
   Genes: I6J50_RS06645 [WP_008139794_1]

14. Cobalt (Co+2) transport via diffusion (extracellular to periplasm)
   Co2+ [extracellular space] ⇌ Co2+ [periplasm]
   Genes: I6J50_RS06645 [WP_008139794_1]

15. Copper (Cu+2) transport via diffusion (extracellular to periplasm)
   Cu2+ [extracellular space] ⇌ Cu2+ [periplasm]
   Genes: I6J50_RS06645 [WP_008139794_1]

16. L-cysteine transport via diffusion (extracellular to periplasm)
   L-Cysteine [extracellular space] ⇌ L-Cysteine [periplasm]

17. D-Alanine transport via diffusion (extracellular to periplasm)
   D-Alanine [extracellular space] ⇌ D-Alanine [periplasm]

18. D-arabinose transport via diffusion (extracellular to periplasm)
   D Arabinose [extracellular space] ⇌ D Arabinose [periplasm]
   Genes: I6J50_RS13520 [WP_008144739_1]

19. Decanoate transport via diffusion (extracellular to periplasm)
   Decanoate (n-C10:0) [extracellular space] ⇌ Decanoate (n-C10:0) [periplasm]

20. Deoxyguanosine transport via diffusion (extracellular to periplasm)
   Deoxyguanosine [extracellular space] ⇌ Deoxyguanosine [periplasm]

21. Deoxyinosine transport via diffusion (extracellular to periplasm)
   Deoxyinosine [extracellular space] ⇌ Deoxyinosine [periplasm]

22. Ethanol transport via diffusion (extracellular to periplasm)
   Ethanol [extracellular space] ⇌ Ethanol [periplasm]
   Genes: I6J50_RS06645 [WP_008139794_1]

23. Iron (II) transport via diffusion (extracellular to periplasm)
   Fe2+ [extracellular space] ⇌ Fe2+ [periplasm]
   Genes: I6J50_RS06645 [WP_008139794_1]

24. Formate transport via diffusion (extracellular to periplasm)
   Formate [extracellular space] ⇌ Formate [periplasm]
   Genes: I6J50_RS06645 [WP_008139794_1]

25. L-fucose transport via diffusion (extracellular to periplasm)
   L-Fucose [extracellular space] ⇌ L-Fucose [periplasm]

26. Fumarate transport via diffusion (extracellular to periplasm)
   Fumarate [extracellular space] ⇌ Fumarate [periplasm]

27. Glycero-3-phosphoethanolamine transport via diffusion (extracellular to periplasm)
   Sn-Glycero-3-phosphoethanolamine [extracellular space] ⇌ Sn-Glycero-3-phosphoethanolamine [periplasm]

28. D-galactose transport via diffusion (extracellular to periplasm)
   D-Galactose [extracellular space] ⇌ D-Galactose [periplasm]

29. D-glucuronat transport via diffusion (extracellular to periplasm)
   D-Glucuronate [extracellular space] ⇌ D-Glucuronate [periplasm]
   Genes: I6J50_RS06645 [WP_008139794_1]

30. L-glutamine transport via diffusion (extracellular to periplasm)
   L-Glutamine [extracellular space] ⇌ L-Glutamine [periplasm]

31. L-glutamate transport via diffusion (extracellular to periplasm)
   L-Glutamate [extracellular space] ⇌ L-Glutamate [periplasm]

32. Glycerol transport via diffusion (extracellular to periplasm)
   Glycerol [extracellular space] ⇌ Glycerol [periplasm]
   Genes: I6J50_RS06645 [WP_008139794_1]

33. H2O transport via diffusion (extracellular to periplasm)
   H2O [extracellular space] ⇌ H2O [periplasm]
   Genes: I6J50_RS06645 [WP_008139794_1] (can also be spontaneous)

34. Hydrogen transport via diffusion (extracellular to periplasm)
   H2 [extracellular space] ⇌ H2 [periplasm]
   Genes: I6J50_RS06645 [WP_008139794_1]

35. Proton transport via diffusion (extracellular to periplasm)
   H+ [extracellular space] ⇌ H+ [periplasm]
   Genes: I6J50_RS06645 [WP_008139794_1]

36. L-isoleucine transport via diffusion (extracellular to periplasm)
   L-Isoleucine [extracellular space] ⇌ L-Isoleucine [periplasm]
   Genes: I6J50_RS06645 [WP_008139794_1]

37. Indole transport via diffusion (extracellular to periplasm)
   Indole [extracellular space] ⇌ Indole [periplasm]

38. Inositol transport via diffusion (extracellular to periplasm)
   Myo-Inositol [extracellular space] ⇌ Myo-Inositol [periplasm]

39. Potassium transport via diffusion (extracellular to periplasm)
   Potassium [extracellular space] ⇌ Potassium [periplasm]
   Genes: I6J50_RS06645 [WP_008139794_1]

40. L-alanyl-L-glutamate transport via diffusion (extracellular to periplasm)
   L-alanine-L-glutamate [extracellular space] ⇌ L-alanine-L-glutamate [periplasm]

41. Lactose transport via diffusion (extracellular to periplasm)
   Lactose [extracellular space] ⇌ Lactose [periplasm]

42. L-leucine transport via diffusion (extracellular to periplasm)
   L-Leucine [extracellular space] ⇌ L-Leucine [periplasm]
   Genes: I6J50_RS06645 [WP_008139794_1]

43. Malate transport via diffusion (extracellular to periplasm)
   L-Malate [extracellular space] ⇌ L-Malate [periplasm]

44. Methanol transport via diffusion (extracellular to periplasm)
   Methanol [extracellular space] ⇌ Methanol [periplasm]
   Genes: I6J50_RS06645 [WP_008139794_1]

45. Magnesium (Mg+2) transport via diffusion (extracellular to periplasm)
   Magnesium [extracellular space] ⇌ Magnesium [periplasm]
   Genes: I6J50_RS06645 [WP_008139794_1]

46. Manganese (Mn+2) transport via diffusion (extracellular to periplasm)
   Mn2+ [extracellular space] ⇌ Mn2+ [periplasm]
   Genes: I6J50_RS06645 [WP_008139794_1]

47. Methanesulfonate transport via diffusion (extracellular to periplasm)
   Methanesulfonate [extracellular space] ⇌ Methanesulfonate [periplasm]
   Genes: I6J50_RS06645 [WP_008139794_1]

48. Nitrious oxide transport via diffusion (extracellular to periplasm)
   Nitrous oxide [extracellular space] ⇌ Nitrous oxide [periplasm]

49. Sodium transport via diffusion (extracellular to periplasm)
   Sodium [extracellular space] ⇌ Sodium [periplasm]
   Genes: I6J50_RS06645 [WP_008139794_1]

50. Ammonia transport via diffusion (extracellular to periplasm)
   Ammonium [extracellular space] ⇌ Ammonium [periplasm]
   Genes: I6J50_RS06645 [WP_008139794_1] (can also be spontaneous)

51. Nickel transport via diffusion (extracellular to periplasm)
   Nickel [extracellular space] ⇌ Nickel [periplasm]
   Genes: I6J50_RS06645 [WP_008139794_1]

52. Nitrite transport via diffusion (extracellular to periplasm)
   Nitrite [extracellular space] ⇌ Nitrite [periplasm]
   Genes: I6J50_RS06645 [WP_008139794_1]

53. Nitrate transport via diffusion (extracellular to periplasm)
   Nitrate [extracellular space] ⇌ Nitrate [periplasm]
   Genes: I6J50_RS06645 [WP_008139794_1]

54. Octanoate transport via diffusion (extracellular to periplasm)
   Octanoate (n-C8:0) [extracellular space] ⇌ Octanoate (n-C8:0) [periplasm]

55. Phosphate transport via diffusion (extracellular to periplasm)
   Phosphate [extracellular space] ⇌ Phosphate [periplasm]
   Genes: I6J50_RS06645 [WP_008139794_1]

56. Propionate transport via diffusion
   Propionate (n-C3:0) [extracellular space] ⇌ Propionate (n-C3:0) [periplasm]
   Genes: I6J50_RS06645 [WP_008139794_1]

57. L-Prolinylglycine transport via diffusion (extracellular to periplasm)
   L-Prolinylglycine [extracellular space] ⇌ L-Prolinylglycine [periplasm]

58. Pyruvate transport via diffusion (extracellular to periplasm)
   Pyruvate [extracellular space] ⇌ Pyruvate [periplasm]
   Genes: I6J50_RS06645 [WP_008139794_1]

59. Sulfate transport via diffusion (extracellular to periplasm)
   Sulfate [extracellular space] ⇌ Sulfate [periplasm]
   Genes: I6J50_RS06645 [WP_008139794_1]

60. D-tartrate transport via diffusion (extracellular to periplasm)
   D-tartrate [extracellular space] ⇌ D-tartrate [periplasm]

61. Thymidine transport via diffusion (extracellular to periplasm)
   Thymidine [extracellular space] ⇌ Thymidine [periplasm]

62. Zinc (Zn+2) transport via diffusion (extracellular to periplasm)
   Zinc [extracellular space] ⇌ Zinc [periplasm]
   Genes: I6J50_RS06645 [WP_008139794_1]

Genes: I6J50_RS06645, I6J50_RS13520

Subsystem: Transport, Outer Membrane Porin